Organism: Mus musculus
Category: Metabolite Pathway / Metabolic

Summary
A triglyceride (TG, triacylglycerol, TAG, or triacylglyceride) is an ester derived from glycerol and three fatty acids. Triglycerides are the main constituents of body fat in humans and other animals, as well as vegetable fat. They are also present in the blood to enable the bidirectional transference of adipose fat and blood glucose from the liver, and are a major component of human skin oils. (Wikipedia) De novo biosynthesis of triglycerides is also known as the phosphatidic acid pathway, and it is mainly associated with the liver and adipose tissue. All membrane-localized enzymes are coloured dark green in the image. First, dihydroxyacetone phosphate (or glycerone phosphate) from glycolysis is used by the cytosolic enzyme glycerol-3-phosphate dehydrogenase [NAD(+)] to synthesize sn-glycerol 3-phosphate. Second, the mitochondrial outer membrane enzyme glycerol-3-phosphate acyltransferase esterifies an acyl-group to the sn-1 position of sn-glycerol 3-phosphate to form 1-acyl-sn-glycerol 3-phosphate (lysophosphatidic acid or LPA). The next three steps are localized to the endoplasmic reticulum membrane. The enzyme 1-acyl-sn-glycerol-3-phosphate acyltransferase converts LPA into phosphatidic acid (1,2-diacyl-sn-glycerol 3-phosphate) by esterifying an acyl-group to the sn-2 position of the glycerol backbone. Next, magnesium-dependent phosphatidate phosphatase catalyzes the conversion of phosphatidic acid into diacylglycerol. Last, the enzyme diacylglycerol O-acyltransferase synthesizes triacylglycerol from diacylglycerol and a fatty acyl-CoA.

Proteins
Glycerol-3-phosphate dehydrogenase [NAD(+)], cytoplasmic (Gpd1, P13707)

Metabolites
Coenzyme A; DG(i-24:0/15:0/0:0); Dihydroxyacetone phosphate; Glycerol 3-phosphate; Hydrogen Ion; Isotetracosanoyl-CoA; LysoPA(i-24:0/0:0); NAD; NADH; PA(i-24:0/15:0); Pentadecanoyl-CoA; Phosphate; Tetradecanoyl-CoA ; TG(i-24:0/15:0/14:0); Water

Reactions among these elements
1. Dihydroxyacetone phosphate + NADH => Glycerol 3-phosphate + NAD; catalysed by Glycerol-3-phosphate dehydrogenase [NAD(+)], cytoplasmic (Gpd1)
2. Isotetracosanoyl-CoA + Glycerol 3-phosphate => Coenzyme A + LysoPA(i-24:0/0:0); catalysed by Glycerol-3-phosphate acyltransferase (Gpam)
3. LysoPA(i-24:0/0:0) + Pentadecanoyl-CoA => Coenzyme A + PA(i-24:0/15:0); catalysed by 1-Acyl-sn-glycerol-3-phosphate acyltransferase (Agpat2)
4. PA(i-24:0/15:0) + Water => DG(i-24:0/15:0/0:0) + Phosphate; catalysed by Phosphatidate phosphatase (Lpin1)
5. DG(i-24:0/15:0/0:0) + Tetradecanoyl-CoA  => TG(i-24:0/15:0/14:0) + Coenzyme A; catalysed by Diacylglycerol O-acyltransferase

References
PMID 3027100, PMID 3755721, PMID 3015943, PMID 1721057, PMID 16682971, PMID 16141072, PMID 9299423, PMID 14656967, PMID 15367102, PMID 11792863, PMID 11138012, PMID 9789033

Pathway: De Novo Triacylglycerol Biosynthesis TG(i-24:0/15:0/14:0) (SMP0149499)